# Metabolic pathways - Synechocystis sp. PCC 6803 PCC-N (part 6 of 7)
KEGG pathway sys01100
Organism: Synechocystis sp. PCC 6803 PCC-N (Prokaryotes > Bacteria > Cyanobacteriota > Synechocystis)
The steps and any description are KEGG's general ones. This genome's genes are matched to them by orthology.

[Further reactions]
* GTP <=> Guanosine 3'-diphosphate 5'-triphosphate. ATP + GTP <=> AMP + Guanosine 3'-diphosphate 5'-triphosphate (R00429, EC 2.7.6.5). Catalysed by GTP diphosphokinase / guanosine-3',5'-bis(diphosphate) 3'-diphosphatase: spoT (SYNPCCN_1502).
* Guanosine 3'-diphosphate 5'-triphosphate <=> Guanosine 3',5'-bis(diphosphate). Guanosine 3'-diphosphate 5'-triphosphate + H2O <=> Guanosine 3',5'-bis(diphosphate) + Orthophosphate (R03409, EC 3.6.1.11, 3.6.1.40). Catalysed by exopolyphosphatase / guanosine-5'-triphosphate,3'-diphosphate pyrophosphatase: ppx (SYNPCCN_3073).
* Guanosine 3',5'-bis(diphosphate) <=> GDP. Guanosine 3',5'-bis(diphosphate) + H2O <=> GDP + Diphosphate (R00336, EC 3.1.7.2). Catalysed by GTP diphosphokinase / guanosine-3',5'-bis(diphosphate) 3'-diphosphatase: spoT.
* GDP <=> GTP. GTP + Pyruvate <=> GDP + Phosphoenolpyruvate (R00430, EC 2.7.1.40). Catalysed by pyruvate kinase: pykF.
* GTP <=> 3',5'-Cyclic GMP. GTP <=> 3',5'-Cyclic GMP + Diphosphate (R00434, EC 4.6.1.1). Catalysed by adenylate cyclase: cyaA (SYNPCCN_0393), sll1161 (SYNPCCN_1249), cyaA (SYNPCCN_1303), slr0698 (SYNPCCN_2765).
* Xanthosine 5'-phosphate <=> Xanthosine. Xanthosine 5'-phosphate + H2O <=> Xanthosine + Orthophosphate (R02719, EC 3.1.3.5). Catalysed by 5'/3'-nucleotidase: surE; 5'-nucleotidase / UDP-sugar diphosphatase: slr0306.
* dGTP <=> dGMP. dGTP + H2O <=> dGMP + Diphosphate (R01855, EC 3.6.1.-). Catalysed by XTP/dITP diphosphohydrolase: slr0402 (SYNPCCN_1959).
* dGTP <=> Deoxyguanosine. dGTP + H2O <=> Deoxyguanosine + Triphosphate (R01856, EC 3.1.5.1). Catalysed by dGTPase: dgt (SYNPCCN_2408).
* Deoxyguanosine <=> dGMP. dGMP + H2O <=> Deoxyguanosine + Orthophosphate (R01968, EC 3.1.3.5). Catalysed by 5'/3'-nucleotidase: surE; 5'-nucleotidase / UDP-sugar diphosphatase: slr0306.
* Tetrahydrofolate <=> 10-Formyltetrahydrofolate. 10-Formyltetrahydrofolate + H2O <=> Formate + Tetrahydrofolate (R00944, EC 3.5.1.10). Catalysed by formyltetrahydrofolate deformylase: purU (SYNPCCN_2304).
* Folinic acid <=> 5,10-Methenyltetrahydrofolate. ATP + Folinic acid + H+ <=> ADP + Orthophosphate + 5,10-Methenyltetrahydrofolate (R02301, EC 6.3.3.2). Catalysed by 5-formyltetrahydrofolate cyclo-ligase: sll1643 (SYNPCCN_0483).
* Tetrahydrofolate <=> 10-Formyltetrahydrofolate. L-Methionyl-tRNA + 10-Formyltetrahydrofolate <=> Tetrahydrofolate + N-Formylmethionyl-tRNA (R03940, EC 2.1.2.9). Catalysed by methionyl-tRNA formyltransferase: fmt (SYNPCCN_2336).
* Tetrahydrofolate <=> 5,10-Methenyltetrahydrofolate. 5'-Phosphoribosylglycinamide + 5,10-Methenyltetrahydrofolate + H2O <=> 5'-Phosphoribosyl-N-formylglycinamide + Tetrahydrofolate (R04326, EC 2.1.2.2). Catalysed by phosphoribosylglycinamide formyltransferase 1: purN.
* Sulfate <=> Adenylyl sulfate. ADP + Sulfate <=> Orthophosphate + Adenylyl sulfate (R00530, EC 2.7.7.5). Catalysed by sulfate adenylyltransferase (ADP) / ATP adenylyltransferase: sll0509 (SYNPCCN_2860).
* Adenylyl sulfate <=> P1,P4-Bis(5'-adenosyl)tetraphosphate. Adenylyl sulfate + ATP <=> Sulfate + P1,P4-Bis(5'-adenosyl)tetraphosphate (R01618, EC 2.7.7.53). Catalysed by sulfate adenylyltransferase (ADP) / ATP adenylyltransferase: sll0509.
* Adenosine <=> Adenine. Adenosine + Orthophosphate <=> Adenine + alpha-D-Ribose 1-phosphate (R01561, EC 2.4.2.1). Catalysed by purine-nucleoside/S-methyl-5'-thioadenosine phosphorylase / adenosine deaminase: slr1573.
* AMP <=> Adenine. AMP + Diphosphate <=> Adenine + 5-Phospho-alpha-D-ribose 1-diphosphate (R00190, EC 2.4.2.7). Catalysed by adenine phosphoribosyltransferase: apt (SYNPCCN_1424).
* P1,P4-Bis(5'-adenosyl)tetraphosphate <=> ADP. ADP + ATP <=> Orthophosphate + P1,P4-Bis(5'-adenosyl)tetraphosphate (R00126, EC 2.7.7.53). Catalysed by sulfate adenylyltransferase (ADP) / ATP adenylyltransferase: sll0509.
* ATP <=> 3',5'-Cyclic AMP. ATP <=> 3',5'-Cyclic AMP + Diphosphate (R00089, EC 4.6.1.1). Catalysed by adenylate cyclase: cyaA, sll1161, slr0698.
* dATP <=> dADP. dATP + Pyruvate <=> dADP + Phosphoenolpyruvate (R01138, EC 2.7.1.40). Catalysed by pyruvate kinase: pykF.
* dADP <=> dAMP. ATP + dAMP <=> ADP + dADP (R01547, EC 2.7.4.3). Catalysed by adenylate kinase: adk.
* dAMP <=> Deoxyadenosine. dAMP + H2O <=> Deoxyadenosine + Orthophosphate (R02088, EC 3.1.3.5). Catalysed by 5'/3'-nucleotidase: surE; 5'-nucleotidase / UDP-sugar diphosphatase: slr0306.
* Cob(I)yrinate a,c diamide <=> Adenosyl cobyrinate a,c diamide. Cob(I)yrinate a,c diamide + ATP <=> Adenosyl cobyrinate a,c diamide + Triphosphate (R05220, EC 2.5.1.17). Catalysed by cob(I)alamin adenosyltransferase: cobO.
* Phytyl diphosphate <=> Geranylgeranyl diphosphate. Geranylgeranyl diphosphate + 3 H+ + 3 NADPH <=> Phytyl diphosphate + 3 NADP+ (R02063, EC 1.3.1.83). Catalysed by geranylgeranyl diphosphate/geranylgeranyl-bacteriochlorophyllide a reductase: chlP (SYNPCCN_1763).
* 1-(5'-Phosphoribosyl)-5-amino-4-imidazolecarboxamide <=> 5-Amino-4-imidazolecarboxyamide. 1-(5'-Phosphoribosyl)-5-amino-4-imidazolecarboxamide + Diphosphate <=> 5-Amino-4-imidazolecarboxyamide + 5-Phospho-alpha-D-ribose 1-diphosphate (R04378, EC 2.4.2.7). Catalysed by adenine phosphoribosyltransferase: apt.
* Dimethylallyl diphosphate <=> tRNA containing 6-isopentenyladenosine. Dimethylallyl diphosphate + tRNA adenine <=> Diphosphate + tRNA containing 6-isopentenyladenosine (R01122, EC 2.5.1.75). Catalysed by tRNA dimethylallyltransferase: miaA (SYNPCCN_1539).
* D-Fructose <=> D-Fructose 6-phosphate. ATP + D-Fructose <=> ADP + D-Fructose 6-phosphate (R00760, EC 2.7.1.4). Catalysed by fructokinase: cscK (SYNPCCN_0986).
* D-Fructose 1-phosphate <=> Glycerone phosphate. D-Fructose 1-phosphate <=> Glycerone phosphate + D-Glyceraldehyde (R02568, EC 4.1.2.13). Catalysed by fructose-bisphosphate aldolase, class I: fda; fructose-bisphosphate aldolase, class II: fbaA.
* beta-D-Glucose <=> beta-D-Glucose 6-phosphate. ATP + beta-D-Glucose <=> ADP + beta-D-Glucose 6-phosphate (R01600, EC 2.7.1.2). Catalysed by glucokinase: glk; glucokinase: xylR.
* CTP <=> CMP. CTP + H2O <=> CMP + Diphosphate (R00515, EC 3.6.1.-). Catalysed by nucleoside triphosphate pyrophosphatase: maf (SYNPCCN_1850).
* CMP <=> Cytidine. CMP + H2O <=> Cytidine + Orthophosphate (R00511, EC 3.1.3.5). Catalysed by 5'/3'-nucleotidase: surE; 5'-nucleotidase / UDP-sugar diphosphatase: slr0306.
* Uracil <=> Cytosine. Cytosine + H2O <=> Uracil + Ammonia (R00974, EC 3.5.4.1). Catalysed by cytosine/creatinine deaminase: codA (SYNPCCN_0952).
* CDP <=> CMP. ATP + CMP <=> ADP + CDP (R00512, EC 2.7.4.25). Catalysed by pantoate ligase / CMP/dCMP kinase: panC_kcy.
* dCTP <=> dUTP. dCTP + H2O <=> dUTP + Ammonia (R02325, EC 3.5.4.13). Catalysed by dCTP deaminase: sll1258 (SYNPCCN_1573).
* dUDP <=> dUMP. ATP + dUMP <=> ADP + dUDP (R02098, EC 2.7.4.9). Catalysed by dTMP kinase: slr0379.
* L-Serine <=> 5,10-Methylenetetrahydromethanopterin. L-Serine + 5,6,7,8-Tetrahydromethanopterin <=> 5,10-Methylenetetrahydromethanopterin + Glycine + H2O (R09099, EC 2.1.2.1). Catalysed by glycine hydroxymethyltransferase: gylA.
* N-Acetyl-D-glucosamine <=> N-Acetyl-D-mannosamine (R01207, EC 5.1.3.8). Catalysed by N-acylglucosamine 2-epimerase: slr1975 (SYNPCCN_1634).
* Uroporphyrinogen I <=> Coproporphyrinogen I. Uroporphyrinogen I <=> Coproporphyrinogen I + 4 CO2 (R04972, EC 4.1.1.37). Catalysed by uroporphyrinogen decarboxylase: hemE.
* Protoporphyrin <=> Magnesium protoporphyrin. ATP + Protoporphyrin + Magnesium cation + H2O <=> ADP + Orthophosphate + Magnesium protoporphyrin + 2 H+ (R03877, EC 6.6.1.1). Catalysed by magnesium chelatase subunit H: chlH (SYNPCCN_0464); magnesium chelatase subunit D: chlD (SYNPCCN_0211); magnesium chelatase subunit I: chlI (SYNPCCN_0591).
* Magnesium protoporphyrin <=> Magnesium protoporphyrin monomethyl ester. S-Adenosyl-L-methionine + Magnesium protoporphyrin <=> S-Adenosyl-L-homocysteine + Magnesium protoporphyrin monomethyl ester (R04237, EC 2.1.1.11). Catalysed by magnesium-protoporphyrin O-methyltransferase: chlM (SYNPCCN_2847).
* Links NADPH + Magnesium protoporphyrin monomethyl ester and NADP+ + Divinylprotochlorophyllide. Magnesium protoporphyrin monomethyl ester + 3 NADPH + 3 H+ + 3 Oxygen <=> Divinylprotochlorophyllide + 3 NADP+ + 5 H2O (R10068, EC 1.14.13.81). Catalysed by magnesium-protoporphyrin IX monomethyl ester (oxidative) cyclase: sll1214 (SYNPCCN_0005), chlAII (SYNPCCN_1644).
* Protochlorophyllide <=> Chlorophyllide. Chlorophyllide + NADP+ <=> Protochlorophyllide + NADPH + H+ (R03845, EC 1.3.1.33). Catalysed by protochlorophyllide reductase: pcr (SYNPCCN_2616).
* Chlorophyllide <=> Chlorophyll a. Chlorophyllide + Phytyl diphosphate <=> Chlorophyll a + Diphosphate (R06284, EC 2.5.1.62). Catalysed by chlorophyll/bacteriochlorophyll a synthase: chlG (SYNPCCN_2315).
* Protochlorophyllide <=> Chlorophyllide. Chlorophyllide + Oxidized ferredoxin + 2 ADP + 2 Orthophosphate <=> Protochlorophyllide + Reduced ferredoxin + 2 ATP + 2 H2O (R06282, EC 1.3.7.7). Catalysed by light-independent protochlorophyllide reductase subunit L: chlL (SYNPCCN_3037); light-independent protochlorophyllide reductase subunit N: chlN (SYNPCCN_3038); light-independent protochlorophyllide reductase subunit B: chlB (SYNPCCN_2148).
* Divinylprotochlorophyllide <=> Protochlorophyllide. Protochlorophyllide + 2 Oxidized ferredoxin <=> Divinylprotochlorophyllide + 2 Reduced ferredoxin + 2 H+ (R11519, EC 1.3.7.13). Catalysed by 3,8-divinyl protochlorophyllide a 8-vinyl-reductase (ferredoxin): slr1923 (SYNPCCN_2001).
* Heme <=> Heme O. Heme + H2O + trans,trans-Farnesyl diphosphate <=> Heme O + Diphosphate (R07411, EC 2.5.1.141). Catalysed by heme o synthase: ctaB (SYNPCCN_1605).
* Heme O <=> Heme A. Heme O + H2O + 2 Acceptor <=> Heme A + 2 Reduced acceptor (R07412, EC 1.17.99.9). Catalysed by heme a synthase: sll1898 (SYNPCCN_1606).
* Heme <=> Biliverdin. Heme + 6 Reduced ferredoxin + 3 Oxygen + 6 H+ <=> Biliverdin + Fe2+ + CO + 6 Oxidized ferredoxin + 3 H2O (R11579, EC 1.14.15.20). Catalysed by heme oxygenase (biliverdin-producing, ferredoxin): ho1 (SYNPCCN_0288), ho2 (SYNPCCN_1643).
* Hydroxyproline <=> L-1-Pyrroline-3-hydroxy-5-carboxylate. Hydroxyproline + NAD+ <=> L-1-Pyrroline-3-hydroxy-5-carboxylate + NADH + H+ (R03291, EC 1.5.1.2). Catalysed by pyrroline-5-carboxylate reductase: proC.
* Hydroxyproline <=> L-1-Pyrroline-3-hydroxy-5-carboxylate. Hydroxyproline + NADP+ <=> L-1-Pyrroline-3-hydroxy-5-carboxylate + NADPH + H+ (R03293, EC 1.5.1.2). Catalysed by pyrroline-5-carboxylate reductase: proC.
* alpha-D-Ribose 1-phosphate <=> D-Ribose 5-phosphate (R01057, EC 5.4.2.2). Catalysed by phosphoglucomutase: pgm.
* UMP <=> UTP. UTP + H2O <=> UMP + Diphosphate (R00662, EC 3.6.1.-). Catalysed by nucleoside triphosphate pyrophosphatase: maf.
* UMP <=> Uridine. UMP + H2O <=> Uridine + Orthophosphate (R00963, EC 3.1.3.5). Catalysed by 5'/3'-nucleotidase: surE; 5'-nucleotidase / UDP-sugar diphosphatase: slr0306.
* UMP <=> Uracil. UMP + Diphosphate <=> Uracil + 5-Phospho-alpha-D-ribose 1-diphosphate (R00966, EC 2.4.2.9). Catalysed by uracil phosphoribosyltransferase: upp (SYNPCCN_0192); pyrimidine operon attenuation protein / uracil phosphoribosyltransferase: pyrR (SYNPCCN_2440).
* Thiamin diphosphate <=> Thiamin monophosphate. Thiamin diphosphate + H2O <=> Thiamin monophosphate + Orthophosphate (R00615, EC 3.6.1.-). Catalysed by ribosome biogenesis GTPase / thiamine phosphate phosphatase: sll0898.
* Thiamin diphosphate <=> Thiamin triphosphate. Thiamin diphosphate + ADP <=> Thiamin triphosphate + AMP (R11319, EC 2.7.4.3). Catalysed by adenylate kinase: adk.
* Inositol 1-phosphate <=> myo-Inositol. Inositol 1-phosphate + H2O <=> myo-Inositol + Orthophosphate (R01185, EC 3.1.3.25). Catalysed by myo-inositol-1(or 4)-monophosphatase: suhB, sll1329.
* Triacylated phosphatidyl-myo-inositol monomannoside <=> Triacylated phosphatidyl-myo-inositol dimannoside. GDP-D-mannose + Triacylated phosphatidyl-myo-inositol monomannoside <=> GDP + Triacylated phosphatidyl-myo-inositol dimannoside (R12041, EC 2.4.1.346). Catalysed by phosphatidyl-myo-inositol dimannoside synthase: slr1076 (SYNPCCN_0352).
* Phosphatidyl-myo-inositol monomannoside <=> Phosphatidyl-myo-inositol dimannoside. GDP-D-mannose + Phosphatidyl-myo-inositol monomannoside <=> GDP + Phosphatidyl-myo-inositol dimannoside (R12040, EC 2.4.1.346). Catalysed by phosphatidyl-myo-inositol dimannoside synthase: slr1076.
* 2-Polyprenyl-6-methoxyphenol <=> 2-Polyprenyl-6-methoxy-1,4-benzoquinone. 2-Polyprenyl-6-methoxyphenol + Oxygen <=> 2-Polyprenyl-6-methoxy-1,4-benzoquinone + H2O (R08773, EC 1.14.13.-). Catalysed by 2-octaprenyl-6-methoxyphenol hydroxylase: ubiH.
* Links Ubiquinol and Ubiquinone. 2 Ubiquinol + Oxygen + 4 H+ <=> 2 Ubiquinone + 2 H2O + 4 H+ (R11325, EC 7.1.1.7). Catalysed by cytochrome bd ubiquinol oxidase subunit I: cydA (SYNPCCN_0610); cytochrome bd ubiquinol oxidase subunit II: cydB (SYNPCCN_0611).
* Carboxynorspermidine <=> Norspermidine. Carboxynorspermidine <=> Norspermidine + CO2 (R09082, EC 4.1.1.96). Catalysed by carboxynorspermidine decarboxylase: napC (SYNPCCN_1027).
* L-Aspartate 4-semialdehyde <=> L-Homocysteine. Hydrogen sulfide + L-Aspartate 4-semialdehyde + 2 Reduced ferredoxin + 2 H+ <=> L-Homocysteine + H2O + 2 Oxidized ferredoxin (R12505, EC 2.8.1.16). Catalysed by L-aspartate semialdehyde sulfurtransferase: slr0689 (SYNPCCN_0403); L-aspartate semialdehyde sulfurtransferase ferredoxin: slr2059 (SYNPCCN_1288).
* meso-2,6-Diaminoheptanedioate <=> UDP-N-acetylmuramoyl-L-alanyl-gamma-D-glutamyl-meso-2,6-diaminopimelate. ATP + UDP-N-acetylmuramoyl-L-alanyl-D-glutamate + meso-2,6-Diaminoheptanedioate <=> ADP + Orthophosphate + UDP-N-acetylmuramoyl-L-alanyl-gamma-D-glutamyl-meso-2,6-diaminopimelate (R02788, EC 6.3.2.13). Catalysed by UDP-N-acetylmuramoyl-L-alanyl-D-glutamate--2,6-diaminopimelate ligase: murE (SYNPCCN_2850).
* UDP-N-acetylmuramoyl-L-alanyl-gamma-D-glutamyl-meso-2,6-diaminopimelate <=> UDP-N-acetylmuramoyl-L-alanyl-D-glutamyl-6-carboxy-L-lysyl-D-alanyl-D-alanine. ATP + UDP-N-acetylmuramoyl-L-alanyl-gamma-D-glutamyl-meso-2,6-diaminopimelate + D-Alanyl-D-alanine <=> ADP + Orthophosphate + UDP-N-acetylmuramoyl-L-alanyl-D-glutamyl-6-carboxy-L-lysyl-D-alanyl-D-alanine (R04617, EC 6.3.2.10). Catalysed by UDP-N-acetylmuramoyl-tripeptide--D-alanyl-D-alanine ligase: murF (SYNPCCN_1595).
* UDP-N-acetylmuramoyl-L-alanyl-D-glutamyl-6-carboxy-L-lysyl-D-alanyl-D-alanine <=> Undecaprenyl-diphospho-N-acetylmuramoyl-L-alanyl-D-glutamyl-meso-2,6-diaminopimeloyl-D-alanyl-D-alanine. UDP-N-acetylmuramoyl-L-alanyl-D-glutamyl-6-carboxy-L-lysyl-D-alanyl-D-alanine + di-trans,poly-cis-Undecaprenyl phosphate <=> UMP + Undecaprenyl-diphospho-N-acetylmuramoyl-L-alanyl-D-glutamyl-meso-2,6-diaminopimeloyl-D-alanyl-D-alanine (R05630, EC 2.7.8.13). Catalysed by phospho-N-acetylmuramoyl-pentapeptide-transferase: mraY (SYNPCCN_2803).
* Undecaprenyl-diphospho-N-acetylmuramoyl-L-alanyl-D-glutamyl-meso-2,6-diaminopimeloyl-D-alanyl-D-alanine <=> Undecaprenyl-diphospho-N-acetylmuramoyl-(N-acetylglucosamine)-L-alanyl-D-glutamyl-meso-2,6-diaminopimeloyl-D-alanyl-D-alanine. Undecaprenyl-diphospho-N-acetylmuramoyl-L-alanyl-D-glutamyl-meso-2,6-diaminopimeloyl-D-alanyl-D-alanine + UDP-N-acetyl-alpha-D-glucosamine <=> Undecaprenyl-diphospho-N-acetylmuramoyl-(N-acetylglucosamine)-L-alanyl-D-glutamyl-meso-2,6-diaminopimeloyl-D-alanyl-D-alanine + UDP (R05032, EC 2.4.1.227). Catalysed by UDP-N-acetylglucosamine--N-acetylmuramyl-(pentapeptide) pyrophosphoryl-undecaprenol N-acetylglucosamine transferase: murG (SYNPCCN_3067).
* Cellobiose <=> D-Glucose. Cellobiose + H2O <=> 2 D-Glucose (R00306, EC 3.2.1.21). Catalysed by beta-glucosidase: bgl.
* Cellulose <=> Cellodextrin. Cellulose + H2O <=> Cellulose + Cellodextrin (R11307, EC 3.2.1.4). Catalysed by endoglucanase: slr0897 (SYNPCCN_2482).
* Cellodextrin <=> Cellobiose. Cellodextrin + (n-2) H2O <=> (n-2) D-Glucose + Cellobiose (R02887, EC 3.2.1.21). Catalysed by beta-glucosidase: bgl.
* Cellodextrin <=> Cellobiose (R11308, EC 3.2.1.4). Catalysed by endoglucanase: slr0897.
* beta-D-Glucoside <=> D-Glucose. beta-D-Glucoside + H2O <=> D-Glucose + ROH (R03527, EC 3.2.1.21). Catalysed by beta-glucosidase: bgl.
* D-Glucuronolactone <=> D-Glucarate. D-Glucuronolactone + NAD+ + 2 H2O <=> D-Glucarate + NADH + H+ (R02957, EC 1.2.1.3). Catalysed by aldehyde dehydrogenase (NAD+): slr0091.
* Indole-3-acetaldehyde <=> Indole-3-acetate. Indole-3-acetaldehyde + NAD+ + H2O <=> Indole-3-acetate + NADH + H+ (R02678, EC 1.2.1.3). Catalysed by aldehyde dehydrogenase (NAD+): slr0091.
* (Indol-3-yl)acetamide <=> Indole-3-acetate. (Indol-3-yl)acetamide + H2O <=> Indole-3-acetate + Ammonia (R03096, EC 3.5.1.4). Catalysed by amidase: nylA.
* 3-Indoleacetonitrile <=> Indole-3-acetate. 3-Indoleacetonitrile + 2 H2O <=> Indole-3-acetate + Ammonia (R03093, EC 3.5.5.1). Catalysed by nitrilase: merR.
* Formylanthranilate <=> Anthranilate. Formylanthranilate + H2O <=> Formate + Anthranilate (R00988, EC 3.5.1.9). Catalysed by arylformamidase: slr2121.
* 3-Hydroxyanthranilate <=> Cinnavalininate. 2 3-Hydroxyanthranilate + 4 Oxygen <=> Cinnavalininate + 2 Superoxide + 2 Hydrogen peroxide + 2 H+ (R02670, EC 1.11.1.21). Catalysed by catalase-peroxidase: katG.
* Nicotinate D-ribonucleotide <=> Nicotinate D-ribonucleoside. Nicotinate D-ribonucleotide + H2O <=> Nicotinate D-ribonucleoside + Orthophosphate (R03346, EC 3.1.3.5). Catalysed by 5'/3'-nucleotidase: surE; 5'-nucleotidase / UDP-sugar diphosphatase: slr0306.
* NAD+ <=> NADP+. ATP + NAD+ <=> ADP + NADP+ (R00104, EC 2.7.1.23). Catalysed by NAD+ kinase: ppnK (SYNPCCN_1445), slr0400 (SYNPCCN_1957).
* NAD+ <=> NADP+. NADPH + NAD+ + H+ <=> NADP+ + NADH + H+ (R13176, EC 7.1.1.1). Catalysed by proton-translocating NAD(P)+ transhydrogenase subunit alpha: pntA (SYNPCCN_0961); proton-translocating NAD(P)+ transhydrogenase subunit beta: pntB (SYNPCCN_0965).
* dGDP <=> dGTP. dGTP + Pyruvate <=> dGDP + Phosphoenolpyruvate (R01858, EC 2.7.1.40). Catalysed by pyruvate kinase: pykF.
* dGDP <=> dGMP. ATP + dGMP <=> ADP + dGDP (R02090, EC 2.7.4.8). Catalysed by guanylate kinase: gmk.
* dCDP <=> dCMP. ATP + dCMP <=> ADP + dCDP (R01665, EC 2.7.4.25). Catalysed by pantoate ligase / CMP/dCMP kinase: panC_kcy.
* L-Alanine <=> Pyruvate. L-Alanine + NAD+ + H2O <=> Pyruvate + Ammonia + NADH + H+ (R00396, EC 1.4.1.1). Catalysed by alanine dehydrogenase: sll1682 (SYNPCCN_0214).
* L-Alanine <=> D-Alanine (R00401, EC 5.1.1.1). Catalysed by alanine racemase: alr (SYNPCCN_2546).
* Formate <=> Oxalate. Oxalate <=> Formate + CO2 (R00522, EC 4.1.1.2). Catalysed by oxalate decarboxylase: sll1358 (SYNPCCN_0975).
* 4-Guanidinobutanamide <=> 4-Guanidinobutanoate. 4-Guanidinobutanamide + H2O <=> 4-Guanidinobutanoate + Ammonia (R03180, EC 3.5.1.4). Catalysed by amidase: nylA.
* Indole <=> L-Tryptophan. L-Serine + Indole <=> L-Tryptophan + H2O (R00674, EC 4.2.1.20). Catalysed by tryptophan synthase alpha chain: trpA; tryptophan synthase beta chain: trpB.
* Pyridoxal phosphate <=> Pyridoxamine phosphate. Pyridoxamine phosphate + H2O + Oxygen <=> Pyridoxal phosphate + Ammonia + Hydrogen peroxide (R00277, EC 1.4.3.5). Catalysed by pyridoxamine 5'-phosphate oxidase: pdxH.
* D-Glucono-1,5-lactone <=> beta-D-Glucose. beta-D-Glucose + NAD+ <=> D-Glucono-1,5-lactone + NADH + H+ (R01520, EC 1.1.1.47). Catalysed by glucose 1-dehydrogenase: gdh (SYNPCCN_1153).
* D-Glucono-1,5-lactone <=> beta-D-Glucose. beta-D-Glucose + NADP+ <=> D-Glucono-1,5-lactone + NADPH + H+ (R01521, EC 1.1.1.47). Catalysed by glucose 1-dehydrogenase: gdh.
* O-Phospho-L-serine <=> L-Cysteine. O-Phospho-L-serine + Hydrogen sulfide <=> L-Cysteine + Orthophosphate (R07274, EC 2.5.1.47). Catalysed by cysteine synthase: cysM, cysK.
* dTTP <=> dTMP. dTTP + H2O <=> dTMP + Diphosphate (R11323, EC 3.6.1.-). Catalysed by nucleoside triphosphate pyrophosphatase: maf.
* Thymidine <=> dTMP. dTMP + H2O <=> Thymidine + Orthophosphate (R01569, EC 3.1.3.5). Catalysed by 5'/3'-nucleotidase: surE; 5'-nucleotidase / UDP-sugar diphosphatase: slr0306.
* 7,8-Diaminononanoate <=> 8-Amino-7-(carboxyamino)nonanoate. 7,8-Diaminononanoate + CO2 <=> 8-Amino-7-(carboxyamino)nonanoate (R12933, EC 6.3.3.3). Catalysed by dethiobiotin synthetase: bioD.
* Biotin <=> Biotinyl-5'-AMP. ATP + Biotin <=> Diphosphate + Biotinyl-5'-AMP (R01074, EC 6.3.4.15). Catalysed by BirA family transcriptional regulator, biotin operon repressor / biotin---[acetyl-CoA-carboxylase] ligase: birA (SYNPCCN_0255).
* Biotinyl-5'-AMP <=> Holo-[carboxylase]. Biotinyl-5'-AMP + Apo-[carboxylase] <=> AMP + Holo-[carboxylase] (R05145, EC 6.3.4.15). Catalysed by BirA family transcriptional regulator, biotin operon repressor / biotin---[acetyl-CoA-carboxylase] ligase: birA.
* Urea <=> HCO3-. Urea + 2 H2O <=> HCO3- + 2 Ammonia (R13420, EC 3.5.1.5). Catalysed by urease subunit alpha: ureC (SYNPCCN_0507); urease subunit beta: ureB (SYNPCCN_1910); urease subunit gamma: ureA (SYNPCCN_1273).
* HCO3- <=> CO2. HCO3- + H+ <=> CO2 + H2O (R10092, EC 4.2.1.1). Catalysed by carbonic anhydrase: icfA (SYNPCCN_1590), icfA (SYNPCCN_2305).
* Starch <=> Dextrin. Starch <=> Dextrin + Maltose (R02112, EC 3.2.1.133). Catalysed by cyclomaltodextrinase / maltogenic alpha-amylase / neopullulanase: nplT (SYNPCCN_1232).
* Cyclomaltodextrin <=> Maltodextrin. Cyclomaltodextrin + H2O <=> Maltodextrin (R03122, EC 3.2.1.54). Catalysed by cyclomaltodextrinase / maltogenic alpha-amylase / neopullulanase: nplT.
* Maltodextrin <=> Maltose. Maltodextrin + H2O <=> Maltose (R11262, EC 3.2.1.133). Catalysed by cyclomaltodextrinase / maltogenic alpha-amylase / neopullulanase: nplT.
* Maltose <=> D-Glucose. Amylose + n D-Glucose <=> n Maltose (R05196, EC 2.4.1.25). Catalysed by 4-alpha-glucanotransferase: malQ.
* 4a-Hydroxytetrahydrobiopterin <=> Dihydrobiopterin. 4a-Hydroxytetrahydrobiopterin <=> Dihydrobiopterin + H2O (R04734, EC 4.2.1.96). Catalysed by 4a-hydroxytetrahydrobiopterin dehydratase: dcoH (SYNPCCN_1265).
* L-Ornithine <=> L-Proline. L-Ornithine <=> L-Proline + Ammonia (R00671, EC 4.3.1.12). Catalysed by arginine dihydrolase / ornithine cyclodeaminase: sll1336.
* Naringenin <=> Naringenin 7-O-beta-D-glucoside. Naringenin 7-O-beta-D-glucoside + H2O <=> Naringenin + beta-D-Glucose (R13081, EC 3.2.1.21). Catalysed by beta-glucosidase: bgl.
* (S)-4-Hydroxymandelonitrile <=> Dhurrin. Dhurrin + H2O <=> (S)-4-Hydroxymandelonitrile + beta-D-Glucose (R10035, EC 3.2.1.21). Catalysed by beta-glucosidase: bgl.
* N-Acylsphingosine <=> Glucosylceramide. Glucosylceramide + H2O <=> D-Glucose + N-Acylsphingosine (R01498, EC 3.2.1.45). Catalysed by non-lysosomal glucosylceramidase: sll1775 (SYNPCCN_1087).
* Reduced FMN <=> Prenylated FMNH2. Dimethylallyl phosphate + Reduced FMN <=> Prenylated FMNH2 + Orthophosphate (R11225, EC 2.5.1.129). Catalysed by flavin prenyltransferase: ubiX.
* S-(Hydroxymethyl)glutathione <=> S-Formylglutathione. S-(Hydroxymethyl)glutathione + NAD+ <=> S-Formylglutathione + NADH + H+ (R06983, EC 1.1.1.284). Catalysed by S-(hydroxymethyl)glutathione dehydrogenase / alcohol dehydrogenase: sll0990.
* S-Formylglutathione <=> Formate. S-Formylglutathione + H2O <=> Formate + Glutathione (R00527, EC 3.1.2.12). Catalysed by S-formylglutathione hydrolase: sll0992 (SYNPCCN_0588).
* 5-Oxoproline <=> L-Glutamate. ATP + 5-Oxoproline + 2 H2O <=> ADP + Orthophosphate + L-Glutamate (R00251, EC 3.5.2.9). Catalysed by 5-oxoprolinase (ATP-hydrolysing): slr0697 (SYNPCCN_2764).
* Propanoate <=> Propanoyl-CoA. ATP + Propanoate + CoA <=> AMP + Diphosphate + Propanoyl-CoA (R00925, EC 6.2.1.1). Catalysed by acetyl-CoA synthetase: acs.
* Propanoate <=> Propanoyl phosphate. ATP + Propanoate <=> ADP + Propanoyl phosphate (R01353, EC 2.7.2.1). Catalysed by acetate kinase: ackA.
* D-Tagatose 6-phosphate <=> D-Tagatose 1,6-bisphosphate. D-Tagatose 6-phosphate + ATP <=> D-Tagatose 1,6-bisphosphate + ADP (R03236, EC 2.7.1.11). Catalysed by ATP-dependent phosphofructokinase / diphosphate-dependent phosphofructokinase: pfkA.
* myo-Inositol 4-phosphate <=> myo-Inositol. myo-Inositol 4-phosphate + H2O <=> myo-Inositol + Orthophosphate (R01186, EC 3.1.3.25). Catalysed by myo-inositol-1(or 4)-monophosphatase: suhB, sll1329.
* 4-Aminobutyraldehyde <=> 4-Aminobutanoate. 4-Aminobutyraldehyde + NADP+ + H2O <=> 4-Aminobutanoate + NADPH + H+ (R01986, EC 1.2.1.3). Catalysed by aldehyde dehydrogenase (NAD+): slr0091.
* 4-Aminobutyraldehyde <=> 4-Aminobutanoate. 4-Aminobutyraldehyde + NAD+ + H2O <=> 4-Aminobutanoate + NADH + H+ (R02549, EC 1.2.1.3). Catalysed by aldehyde dehydrogenase (NAD+): slr0091.
* Carboxyspermidine <=> Spermidine. Carboxyspermidine <=> Spermidine + CO2 (R09081, EC 4.1.1.96). Catalysed by carboxynorspermidine decarboxylase: napC.
* Agmatine <=> N1-[(S)-3-amino-3-carboxypropyl]agmatine. N1-[(S)-3-amino-3-carboxypropyl]agmatine + NADP+ + H2O <=> Agmatine + L-Aspartate 4-semialdehyde + NADPH + H+ (R13291, EC 1.5.1.55). Catalysed by carboxyaminopropylagmatine dehydrogenase: slr0049 (SYNPCCN_2299).
* N1-[(S)-3-amino-3-carboxypropyl]agmatine <=> N1-(3-Aminopropyl)agmatine. N1-[(S)-3-amino-3-carboxypropyl]agmatine <=> N1-(3-Aminopropyl)agmatine + CO2 (R13284, EC 4.1.1.127). Catalysed by carboxyaminopropylagmatine decarboxylase: napC.
* N1-(3-Aminopropyl)agmatine <=> Spermidine. N1-(3-Aminopropyl)agmatine + H2O <=> Spermidine + Urea (R10347, EC 3.5.3.24). Catalysed by N1-aminopropylagmatine ureohydrolase: sll0228.
* 5-Hydroxy-N-formylkynurenine <=> 5-Hydroxykynurenine. 5-Hydroxy-N-formylkynurenine + H2O <=> 5-Hydroxykynurenine + Formate (R04911, EC 3.5.1.9). Catalysed by arylformamidase: slr2121.
* 3,4-Dihydroxymandelaldehyde <=> 3,4-Dihydroxyphenylethyleneglycol. 3,4-Dihydroxyphenylethyleneglycol + NAD+ <=> 3,4-Dihydroxymandelaldehyde + NADH + H+ (R04880, EC 1.1.1.1). Catalysed by S-(hydroxymethyl)glutathione dehydrogenase / alcohol dehydrogenase: sll0990.
* Creatinine <=> Creatine. Creatinine + H2O <=> Creatine (R01884, EC 3.5.2.10). Catalysed by creatinine amidohydrolase: sll0596 (SYNPCCN_2644), slr0596 (SYNPCCN_3152).
* Creatinine <=> N-Methylhydantoin. Creatinine + H2O <=> N-Methylhydantoin + Ammonia (R02922, EC 3.5.4.21). Catalysed by cytosine/creatinine deaminase: codA.
* L-Glutamate 5-semialdehyde <=> L-Glutamate. L-Glutamate 5-semialdehyde + NAD+ + H2O <=> L-Glutamate + NADH + H+ (R00245, EC 1.2.1.88). Catalysed by RHH-type transcriptional regulator, proline utilization regulon repressor / proline dehydrogenase / delta 1-pyrroline-5-carboxylate dehydrogenase: putA.
* 3'-Phosphoadenylyl sulfate <=> Adenylyl sulfate. 3'-Phosphoadenylyl sulfate + H2O <=> Adenylyl sulfate + Orthophosphate (R00508, EC 3.1.3.7). Catalysed by 3'(2'), 5'-bisphosphate nucleotidase: cysQ (SYNPCCN_2897).
* sn-Glycerol 3-phosphate <=> Glycerone phosphate. sn-Glycerol 3-phosphate + NAD+ <=> Glycerone phosphate + NADH + H+ (R00842, EC 1.1.1.94). Catalysed by glycerol-3-phosphate dehydrogenase (NAD(P)+): gpsA (SYNPCCN_0477).
* sn-Glycerol 3-phosphate <=> Glycerone phosphate. sn-Glycerol 3-phosphate + NADP+ <=> Glycerone phosphate + NADPH + H+ (R00844, EC 1.1.1.94). Catalysed by glycerol-3-phosphate dehydrogenase (NAD(P)+): gpsA.
* sn-Glycerol 3-phosphate <=> Glycerol. ATP + Glycerol <=> ADP + sn-Glycerol 3-phosphate (R00847, EC 2.7.1.30). Catalysed by glycerol kinase: glpK (SYNPCCN_1778).
* sn-Glycerol 3-phosphate <=> Glycerone phosphate. sn-Glycerol 3-phosphate + FAD <=> Glycerone phosphate + FADH2 (R00848, EC 1.1.5.3). Catalysed by glycerol-3-phosphate dehydrogenase: glpD (SYNPCCN_1775).
* sn-Glycerol 3-phosphate <=> 1-Acyl-sn-glycerol 3-phosphate. Acyl phosphate + sn-Glycerol 3-phosphate <=> 1-Acyl-sn-glycerol 3-phosphate + Orthophosphate (R12241, EC 2.3.1.275). Catalysed by acyl phosphate:glycerol-3-phosphate acyltransferase: sll1973 (SYNPCCN_1422).
